GCA_010120595.1 (dienerlab/2026_strain_course): L-tryptophan degradation VI (via tryptamine)
Organism: an organism or community that the file does not name
18 reactions and 1 gene.

1. Tryptamine:oxygen oxidoreductase(deaminating)(flavin-containing), EC 1.4.3.4
   H2O + O2 + Tryptamine → NH3 + H2O2 + Indoleacetaldehyde  (cytosol)
   Genes: CP038020_1_1635

2. Tyramine:oxygen oxidoreductase(deaminating)(flavin-containing), EC 1.4.3.4
   H2O + O2 + Tyramine → NH3 + H2O2 + 4-Hydroxyphenylacetaldehyde  (cytosol)
   Genes: CP038020_1_1635

3. Aminoacetone:oxygen oxidoreductase(deaminating)(flavin-containing), EC 1.4.3.4
   H2O + O2 + Aminoacetone → NH3 + 2-Oxopropanal + H2O2  (cytosol)
   Genes: CP038020_1_1635

4. 4-[(1R)-2-Amino-1-hydroxyethyl]-1,2-benzenediol:oxygen oxidoreductase(deaminating)(flavin-containing), EC 1.4.3.4
   H2O + O2 + Arterenol → NH3 + H2O2 + 3,4-Dihydroxymandelaldehyde  (cytosol)
   Genes: CP038020_1_1635

5. Phenethylamine:oxygen oxidoreductase (deaminating), EC 1.4.3.4
   H2O + O2 + Phenethylamine → NH3 + H2O2 + alpha-Tolualdehyde  (cytosol)
   Genes: CP038020_1_1635

6. 5-Hydroxytryptamine:oxygen oxidoreductase(deaminating)(flavin-containing), EC 1.4.3.4
   H2O + O2 + Serotonin → NH3 + H2O2 + 5-Hydroxyindoleacetaldehyde  (cytosol)
   Genes: CP038020_1_1635

7. 4-[(1R)-1-Hydroxy-2-(methylamino)ethyl]-1,2-benzenediol:oxygen oxidoreductase(deaminating)(flavin-containing), EC 1.4.3.4
   H2O + O2 + L-Adrenaline → H2O2 + Methanamine + 3,4-Dihydroxymandelaldehyde  (cytosol)
   Genes: CP038020_1_1635

8. N-Acetylputrescine:oxygen oxidoreductase(deaminating)(flavin-containing), EC 1.4.3.4
   H2O + O2 + N-Acetylputrescine → NH3 + H2O2 + N4-Acetylaminobutanal  (cytosol)
   Genes: CP038020_1_1635

9. 4-(2-Aminoethyl)-1,2-benzenediol:oxygen oxidoreductase(deaminating)(flavin-containing), EC 1.4.3.4
   H2O + O2 + Dopamine → NH3 + H2O2 + Protocatechuatealdehyde  (cytosol)
   Genes: CP038020_1_1635

10. N-Methylhistamine:oxygen oxidoreductase (deaminating) (copper-containing), EC 1.4.3.4
   H2O + O2 + 3-Methylhistamine → NH3 + H2O2 + Methylimidazoleacetaldehyde  (cytosol)
   Genes: CP038020_1_1635

11. 3-Methoxytyramine:oxygen oxidoreductase (deaminating) (copper-containing), EC 1.4.3.4
   H2O + O2 + 3-Methoxytyramine → NH3 + H2O2 + 3-Methoxy-4-hydroxyphenylacetaldehyde  (cytosol)
   Genes: CP038020_1_1635

12. L-Normetanephrine:oxygen oxidoreductase (deaminating) (copper-containing), EC 1.4.3.4
   H2O + O2 + L-Normetanephrine → NH3 + H2O2 + 3-Methoxy-4-hydroxyphenylglycolaldehyde  (cytosol)
   Genes: CP038020_1_1635

13. L-Metanephrine:oxygen oxidoreductase (deaminating) (flavin-containing), EC 1.4.3.4
   H2O + O2 + L-Metanephrine → H2O2 + Methanamine + 3-Methoxy-4-hydroxyphenylglycolaldehyde  (cytosol)
   Genes: CP038020_1_1635

14. 3-Hydroxykynurenamine:oxygen oxidoreductase(deaminating)(flavin-containing), EC 1.4.3.4
   O2 + 3-Hydroxykynurenamine → NH3 + H2O2 + Quinoline-4,8-diol  (cytosol)
   Genes: CP038020_1_1635

15. 5-Hydroxykynurenamine:oxygen oxidoreductase(deaminating)(flavin-containing), EC 1.4.3.4
   O2 + 5-Hydroxykynurenamine → NH3 + H2O2 + Quinoline-4,6-diol  (cytosol)
   Genes: CP038020_1_1635

16. didemethylcitalopram:oxygen oxidoreductase(deaminating)(flavin-containing), EC 1.4.3.4
   H2O + O2 + Didemethylcitalopram → NH3 + H2O2 + Citalopram aldehyde  (cytosol)
   Genes: CP038020_1_1635

17. Citalopram:oxygen oxidoreductase(deaminating)(flavin-containing), EC 1.4.3.4
   H2O + O2 + Citalopram → H2O2 + Citalopram aldehyde + (CH3)2NH  (cytosol)
   Genes: CP038020_1_1635

18. Demethylcitalopram:oxygen oxidoreductase(deaminating)(flavin-containing), EC 1.4.3.4
   H2O + O2 + Demethylcitalopram → H2O2 + Methanamine + Citalopram aldehyde  (cytosol)
   Genes: CP038020_1_1635